# Cardiolipin Biosynthesis CL(i-14:0/17:0/i-19:0/a-25:0) (SMP0691218)

Organism: Rattus norvegicus
Category: Metabolite Pathway / Metabolic
Propagated by homology from SMP0237557

## Description
Cardiolipin (CL) is an important component of the inner mitochondrial membrane where it constitutes about 20% of the total lipid composition. It is essential for the optimal function of numerous enzymes that are involved in mitochondrial energy metabolism (Wikipedia). Cardiolipin biosynthesis occurs mainly in the mitochondria, but there also exists an alternative synthesis route for CDP-diacylglycerol that takes place in the endoplasmic reticulum. This second route may supplement this pathway. All membrane-localized enzymes are coloured dark green in the image. First, dihydroxyacetone phosphate (or glycerone phosphate) from glycolysis is used by the cytosolic enzyme glycerol-3-phosphate dehydrogenase [NAD(+)] to synthesize sn-glycerol 3-phosphate. Second, the mitochondrial outer membrane enzyme glycerol-3-phosphate acyltransferase esterifies an acyl-group to the sn-1 position of sn-glycerol 3-phosphate to form 1-acyl-sn-glycerol 3-phosphate (lysophosphatidic acid or LPA). Third, the enzyme 1-acyl-sn-glycerol-3-phosphate acyltransferase converts LPA into phosphatidic acid (PA or 1,2-diacyl-sn-glycerol 3-phosphate) by esterifying an acyl-group to the sn-2 position of the glycerol backbone. PA is then transferred to the inner mitochondrial membrane to continue cardiolipin synthesis. Fourth, magnesium-dependent phosphatidate cytidylyltransferase catalyzes the conversion of PA into CDP-diacylglycerol. Fifth, CDP-diacylglycerol--glycerol-3-phosphate 3-phosphatidyltransferase synthesizes phosphatidylglycerophosphate (PGP). Sixth, phosphatidylglycerophosphatase and protein-tyrosine phosphatase dephosphorylates PGP to form phosphatidylglycerol (PG). Last, cardiolipin synthase catalyzes the synthesis of cardiolipin by transferring a phosphatidyl group from a second CDP-diacylglycerol to PG. It requires a divalent metal cation cofactor.

## References
PMID 15057822, PMID 22673903, PMID 15489334, PMID 15632090